One subsystem of 1401064.3 (emmamglass/ProbioticsAndWomensHealth), a genome-scale metabolic model of Corynebacterium tuscaniense DNF00037: 8 reactions and 15 genes.
The model file names no subsystems; reactions are grouped by the subsystem or pathway that their identifiers have in BiGG, VMH, KEGG or MetaCyc, so a group may be only a fragment of its pathway.
Identifiers like rtn:A6122_0786 are KEGG genes, often of other species, which seem to stand in for this genome's matching genes.

1. (R)-S-Lactoylglutathione methylglyoxal-lyase (isomerizing), EC 4.4.1.5
   (R)-S-Lactoylglutathione <=> GSH + 2-Oxopropanal  (cytosol)
   Genes: rtn:A6122_0786 or age:AA314_07099 or ams:AMIS_34540 or kur:ASO14_1547

2. Glyoxalase Ii, EC 3.1.2.6
   H2O + (R)-S-Lactoylglutathione <=> D-Lactate + GSH + H+  (cytosol)
   Genes: dml:Dmul_15410 or cck:Ccar_17045 or haxi:HAALTHF_35130n or cii:CIMIT_06940 or nde:NIDE4281

3. Acetyl-CoA hydrolase, EC 3.1.2.1
   H2O + Acetyl-CoA => CoA + Acetate + H+  (cytosol)
   Genes: aex:Astex_0115

4. Pyruvate:Ubiquinone Oxidoreductase, EC 1.2.5.1
   Ferricytochrome b1 + H2O + Pyruvate <=> Ferrocytochrome b1 + CO2 + Acetate + 2 H+  (cytosol)
   Genes: cted:CTEST_11365

5. NTP:pyruvate O2-phosphotransferase, EC 2.7.1.40
   NTP + Pyruvate <=> NDP + Phosphoenolpyruvate + H+  (cytosol)
   Genes: cuv:CUREI_07690

6. Malate Synthase, EC 2.3.3.9, 4.1.3.2
   H2O + Acetyl-CoA + Glyoxalate => CoA + H+ + L-Malate  (cytosol)
   Genes: csan:E3227_04405

7. (S)-Malate:(acceptor) oxidoreductase, EC 1.1.5.4
   FAD + L-Malate <=> Oxaloacetate + FADH2  (cytosol)
   Genes: cii:CIMIT_07650

8. Acylphosphatase, EC 3.6.1.7
   H2O + Acetylphosphate => Phosphate + Acetate + H+  (cytosol)
   Genes: cgv:CGLAU_08025

Genes: rtn:A6122_0786, age:AA314_07099, ams:AMIS_34540, kur:ASO14_1547, aex:Astex_0115, dml:Dmul_15410, cck:Ccar_17045, haxi:HAALTHF_35130n, cii:CIMIT_06940, nde:NIDE4281, cuv:CUREI_07690, csan:E3227_04405, cgv:CGLAU_08025, cted:CTEST_11365, cii:CIMIT_07650

Subsystem: Pyruvate metabolism